Lactobacillus paracollinoides strain TMW 1.1979 (Tjmoutinho/Lactobacillus): Reactions with no subsystem (part 2 of 3)
Organism: Secundilactobacillus paracollinoides
365 reactions and 237 genes.

reaction | equation | compartment | EC | gene rule | PMID
14-methyl-3-oxo-hexa-decanoyl-ACP:NADP+ oxidoreductase | NADPH + H+ + 14-methyl-3-oxo-hexa-decanoyl-ACP <=> NADP + 14-methyl-3-hydroxy-hexa-decanoyl-ACP | cytosol | 1.1.1.0 | 240427_._19_._peg_._2430 | -
14-methyl-3-hydroxy-hexa-decanoyl-ACP hydro-lyase | 14-methyl-3-hydroxy-hexa-decanoyl-ACP => H2O + 14-methyl-trans-hexa-dec-2-enoyl-ACP | cytosol | 4.2.1.0 | - | -
14-methyl-trans-hexa-dec-2-enoyl-ACP:NAD+ oxidoreductase (A-specific) | NADH + H+ + 14-methyl-trans-hexa-dec-2-enoyl-ACP => NAD + 14-methyl-hexa-decanoyl-ACP | cytosol | 1.3.1.0 | 240427_._19_._peg_._166 | -
isohexadecanoyl-lipoteichoic acid synthesis (n=24), linked, unsubstituted | 24 CDPglycerol + Diglucosyl-1,2 diisohexadecanoylglycerol <=> 24 CMP + 24 H+ + Isohexadecanoyllipoteichoic acid (n=24), linked, unsubstituted | cytosol | 2.7.8.12 | 240427_._19_._peg_._2404 | -
isohexadecanoyl-lipoteichoic acid synthesis (n=24), unlinked, D-alanine substituted | 24 ATP + 24 D-Alanine + Isohexadecanoyllipoteichoic acid (n=24), linked, unsubstituted => 24 PPi + 24 AMP + 48 H+ + Isohexadecanoyllipoteichoic acid (n=24), linked, D-alanine substituted | cytosol | - | 240427_._19_._peg_._242 or 240427_._19_._peg_._357 | -
citrate hydroxymutase | Citrate <=> Isocitrate | cytosol | 4.2.1.3 | 240427_._19_._peg_._517 | -
(S,S)-Butane-2,3-diol:NAD+ oxidoreductase | NAD + (S,S)-2,3-Butanediol <=> NADH + H+ + (S)-Acetoin | cytosol | - | 240427_._19_._peg_._892 | -
DNA replication | => DNA replication | cytosol | - | 240427_._19_._peg_._1991 and 240427_._19_._peg_._1997 and 240427_._19_._peg_._2296 and 240427_._19_._peg_._2488 and 240427_._19_._peg_._2493 and 240427_._19_._peg_._2494 and 240427_._19_._peg_._2504 and 240427_._19_._peg_._2519 and 240427_._19_._peg_._2527 and 240427_._19_._peg_._2528 and 240427_._19_._peg_._2666 and 240427_._19_._peg_._2682 and 240427_._19_._peg_._2764 and 240427_._19_._peg_._2942 and 240427_._19_._peg_._974 and 240427_._19_._peg_._977 and 240427_._19_._peg_._978 and 240427_._19_._peg_._982 and 240427_._19_._peg_._983 | -
aminopeptidase | H2O + gly-asp-L <=> Glycine + L-Aspartate | cytosol | 3.4.13.18 | 240427_._19_._peg_._1676 or 240427_._19_._peg_._2697 | -
Gly-Phe aminopeptidase | H2O + Gly-Phe <=> Glycine + L-Phenylalanine | cytosol | 3.4.11.2 | 240427_._19_._peg_._1676 or 240427_._19_._peg_._2697 | -
aminopeptidase | H2O + L-alanylglycine <=> Glycine + L-Alanine | cytosol | 3.4.13.18 | 240427_._19_._peg_._1676 or 240427_._19_._peg_._2697 | -
Gly-Try aminopeptidase | H2O + Gly-Tyr <=> Glycine + L-Tyrosine | cytosol | 3.4.11.2 | 240427_._19_._peg_._1676 or 240427_._19_._peg_._2697 | -
aminopeptidase | H2O + Gly-Gln <=> Glycine + L-Glutamine | cytosol | 3.4.13.18 | 240427_._19_._peg_._1676 or 240427_._19_._peg_._2697 | -
Gly-Cys aminopeptidase | H2O + Gly-Cys <=> Glycine + L-Cysteine | cytosol | 3.4.11.2 | 240427_._19_._peg_._1676 or 240427_._19_._peg_._2697 | -
methionyl aminopeptidase | H2O + gly-glu-L <=> L-Glutamate + Glycine | cytosol | - | 240427_._19_._peg_._1676 or 240427_._19_._peg_._2697 | -
10-Formyltetrahydrofolate:L-glutamate ligase (ADP-forming) | ATP + L-Glutamate + 10-Formyltetrahydrofolate => ADP + Phosphate + H+ + 10-Formyl-THF-L-glutamate | cytosol | 6.3.2.12, 6.3.2.17 | (240427_._19_._peg_._2176 or 240427_._19_._peg_._787) and (240427_._19_._peg_._2176 or 240427_._19_._peg_._787) | -
methionyl aminopeptidase | H2O + ala-L-glu-L <=> L-Glutamate + L-Alanine | cytosol | - | 240427_._19_._peg_._1676 or 240427_._19_._peg_._2697 | -
4-Hydroxy-L-glutamate:2-oxoglutarate aminotransferase | 2-Oxoglutarate + 4-Hydroxy-L-glutamate <=> L-Glutamate + 4-Hydroxy-2-oxoglutarate | cytosol | 2.6.1.23 | 240427_._19_._peg_._1305 or 240427_._19_._peg_._1416 or 240427_._19_._peg_._1537 or 240427_._19_._peg_._1633 or 240427_._19_._peg_._1666 or 240427_._19_._peg_._2594 or 240427_._19_._peg_._2639 or 240427_._19_._peg_._762 | -
ATP:L-glutamate 1-phosphotransferase | ATP + L-Glutamate + H+ <=> ADP + L-Glutamyl 1-phosphate | cytosol | 2.7.2.13 | 240427_._19_._peg_._2056 | -
methionyl aminopeptidase | H2O + ala-L-Thr-L <=> L-Alanine + L-Threonine | cytosol | - | 240427_._19_._peg_._1676 or 240427_._19_._peg_._2697 | -
aminopeptidase | H2O + Ala-Gln <=> L-Alanine + L-Glutamine | cytosol | 3.4.13.18 | 240427_._19_._peg_._1676 or 240427_._19_._peg_._2697 | -
aminopeptidase | H2O + ala-L-asp-L <=> L-Alanine + L-Aspartate | cytosol | 3.4.13.18 | 240427_._19_._peg_._1676 or 240427_._19_._peg_._2697 | -
aminopeptidase | H2O + Ala-His <=> L-Alanine + L-Histidine | cytosol | 3.4.13.18 | 240427_._19_._peg_._1676 or 240427_._19_._peg_._2697 | -
methionyl aminopeptidase | H2O + H+ + met-L-ala-L <=> L-Alanine + L-Methionine | cytosol | - | 240427_._19_._peg_._1676 or 240427_._19_._peg_._2697 | -
aminopeptidase | H2O + Gly-Met <=> Glycine + L-Methionine | cytosol | 3.4.13.18 | 240427_._19_._peg_._1676 or 240427_._19_._peg_._2697 | -
Gly-Leu aminopeptidase | H2O + Gly-Leu <=> Glycine + L-Leucine | cytosol | 3.4.11.2 | 240427_._19_._peg_._1676 or 240427_._19_._peg_._2697 | -
Glycodeoxycholate amidohydrolase | H2O + Glycodeoxycholate <=> Glycine + Deoxycholate | cytosol | 3.5.1.24 | 240427_._19_._peg_._2397 | -
methionyl aminopeptidase | H2O + gly-asn-L <=> Glycine + L-Asparagine | cytosol | - | 240427_._19_._peg_._1676 or 240427_._19_._peg_._2697 | -
Taurodeoxycholate amidohydrolase | H2O + Taurodeoxycholate <=> Taurine + Deoxycholate | cytosol | 3.5.1.24 | 240427_._19_._peg_._2397 | -
L-Histidinol:NAD+ oxidoreductase | H2O + 2 NAD + L-Histidinol <=> 2 NADH + 3 H+ + L-Histidine | cytosol | 1.1.1.23 | 240427_._19_._peg_._1438 | -
thiazole phosphate synthesis | ATP + L-Tyrosine + L-Cysteine + 1-deoxy-D-xylulose5-phosphate => H2O + CO2 + PPi + AMP + L-Alanine + 2 H+ + 4-Methyl-5--2-phosphoethyl-thiazole + 4-Hydroxy-benzylalcohol | cytosol | - | 240427_._19_._peg_._2244 | -
O-Succinyl-L-homoserine succinate-lyase (adding cysteine) | Succinate + H+ + Cystathionine <=> L-Cysteine + O-Succinyl-L-homoserine | cytosol | 2.5.1.48 | 240427_._19_._peg_._701 | -
ATP:guanidinoethyyl-methyl-phosphate phosphotransferase | ATP + Guanidinoethyl methyl phosphate <=> ADP + H+ + N'-Phosphoguanidinoethyl methyl phosphate | cytosol | 2.7.3.7 | 240427_._19_._peg_._1178 or 240427_._19_._peg_._2087 | -
O-Succinylbenzoyl-CoA 1,4-dihydroxy-2-naphthoate-lyase | Succinylbenzoyl-CoA => CoA + 1-4-Dihydroxy-2-naphthoate | cytosol | 4.1.3.36 | 240427_._19_._peg_._207 | -
ATP:D-ribose-5-phosphate 1-phosphotransferase | ATP + H+ + ribose-5-phosphate <=> ADP + Ribose 1,5-bisphosphate | cytosol | 2.7.1.18 | 240427_._19_._peg_._2129 | -
Lysophospholipase L1 (2-acylglycerophosphoethanolamine, n-C16:1) (periplasm) | H2O + 1-Acyl-sn-glycero-3-phosphoethanolamine hexadec-9-enoyl <=> H+ + Glycerophosphoethanolamine + hexadecenoate | cytosol | 3.1.1.5 | 240427_._19_._peg_._2470 or 240427_._19_._peg_._649 | -
Lysophospholipase L2 (2-acylglycerophosphoethanolamine, n-C12:0) | H2O + 2-Acyl-sn-glycero-3-phosphoethanolamine dodecanoyl <=> H+ + Glycerophosphoethanolamine + ddca | cytosol | 3.1.1.5 | 240427_._19_._peg_._2470 or 240427_._19_._peg_._649 | -
Lysophospholipase L1 (2-acylglycerophosphoethanolamine, n-C18:1) (periplasm) | H2O + L-2-Lysophosphatidylethanolamine <=> H+ + Glycerophosphoethanolamine + octadecenoate | cytosol | 3.1.1.5 | 240427_._19_._peg_._2470 or 240427_._19_._peg_._649 | -
Lysophospholipase L2 (2-acylglycerophosphoethanolamine, n-C16:0) | H2O + 2-Acyl-sn-glycero-3-phosphoethanolamine (n-C16:0) <=> H+ + Palmitate + Glycerophosphoethanolamine | cytosol | 3.1.1.5 | 240427_._19_._peg_._2470 or 240427_._19_._peg_._649 | -
Lysophospholipase L1 (2-acylglycerophosphotidate, n-C16:0) (periplasm) | H2O + 1-hexadecanoyl-sn-glycerol 3-phosphate <=> 2 H+ + Glycerol-3-phosphate + Palmitate | cytosol | 3.1.1.5 | 240427_._19_._peg_._2470 or 240427_._19_._peg_._649 | -
Lysophospholipase L2 (2-acylglycerophosphotidate, n-C12:0) | H2O + 2-dodecanoyl-sn-glycerol 3-phosphate <=> 2 H+ + Glycerol-3-phosphate + ddca | cytosol | 3.1.1.5 | 240427_._19_._peg_._2470 or 240427_._19_._peg_._649 | -
Lysophospholipase L1 (2-acylglycerophosphotidate, n-C12:0) (periplasm) | H2O + 1-dodecanoyl-sn-glycerol 3-phosphate <=> H+ + Glycerol-3-phosphate + ddca | cytosol | 3.1.1.5 | 240427_._19_._peg_._2470 or 240427_._19_._peg_._649 | -
Lysophospholipase L2 (2-acylglycerophosphotidate, n-C18:1) | H2O + 2-octadec-11-enoyl-sn-glycerol 3-phosphate <=> 2 H+ + Glycerol-3-phosphate + octadecenoate | cytosol | 3.1.1.5 | 240427_._19_._peg_._2470 or 240427_._19_._peg_._649 | -
Lysophospholipase L1 (2-acylglycerophosphotidate, n-C18:1) (periplasm) | H2O + 1-octadec-11-enoyl-sn-glycerol 3-phosphate <=> 2 H+ + Glycerol-3-phosphate + octadecenoate | cytosol | 3.1.1.5 | 240427_._19_._peg_._2470 or 240427_._19_._peg_._649 | -
Phosphatidylglycerol synthase (n-C16:0) | Glycerol-3-phosphate + CDP-1,2-dihexadecanoylglycerol <=> CMP + Phosphatidylglycerophosphate dihexadecanoyl | cytosol | 2.7.8.5 | 240427_._19_._peg_._2193 | -
Phosphatidylglycerol synthase (n-C18:1) | Glycerol-3-phosphate + CDP-1,2-dioctadec-11-enoylglycerol <=> CMP + Phosphatidylglycerophosphate dioctadec-11-enoyl | cytosol | 2.7.8.5 | 240427_._19_._peg_._2193 | -
Lysophospholipase L2 (2-acylglycerophosphotidate, n-C18:0) | H2O + 2-octadecanoyl-sn-glycerol 3-phosphate <=> 2 H+ + Glycerol-3-phosphate + ocdca | cytosol | 3.1.1.5 | 240427_._19_._peg_._2470 or 240427_._19_._peg_._649 | -
Lysophospholipase L1 (2-acylglycerophosphotidate, n-C18:0) (periplasm) | H2O + 1-octadecanoyl-sn-glycerol 3-phosphate <=> H+ + Glycerol-3-phosphate + ocdca | cytosol | 3.1.1.5 | 240427_._19_._peg_._2470 or 240427_._19_._peg_._649 | -
Lysophospholipase L2 (2-acylglycerophosphotidate, n-C16:1) | H2O + 2-hexadec-9-enoyl-sn-glycerol 3-phosphate <=> 2 H+ + Glycerol-3-phosphate + hexadecenoate | cytosol | 3.1.1.5 | 240427_._19_._peg_._2470 or 240427_._19_._peg_._649 | -
Lysophospholipase L2 (2-acylglycerophosphotidate, n-C16:0) | H2O + 2-hexadecanoyl-sn-glycerol 3-phosphate <=> 2 H+ + Glycerol-3-phosphate + Palmitate | cytosol | 3.1.1.5 | 240427_._19_._peg_._2470 or 240427_._19_._peg_._649 | -
Phosphatidylglycerol synthase (n-C14:1) | Glycerol-3-phosphate + CDP-1,2-ditetradec-7-enoylglycerol <=> CMP + Phosphatidylglycerophosphate ditetradec-7-enoyl | cytosol | 2.7.8.5 | 240427_._19_._peg_._2193 | -
Lysophospholipase L2 (2-acylglycerophosphotidate, n-C14:0) | H2O + 2-tetradecanoyl-sn-glycerol 3-phosphate <=> 2 H+ + Glycerol-3-phosphate + Myristic acid | cytosol | 3.1.1.5 | 240427_._19_._peg_._2470 or 240427_._19_._peg_._649 | -
Lysophospholipase L1 (2-acylglycerophosphotidate, n-C16:1) (periplasm) | H2O + 1-hexadec-9-enoyl-sn-glycerol 3-phosphate <=> 2 H+ + Glycerol-3-phosphate + hexadecenoate | cytosol | 3.1.1.5 | 240427_._19_._peg_._2470 or 240427_._19_._peg_._649 | -
Lysophospholipase L1 (2-acylglycerophosphotidate, n-C14:0) (periplasm) | H2O + 1-tetradecanoyl-sn-glycerol 3-phosphate <=> H+ + Glycerol-3-phosphate + Myristic acid | cytosol | 3.1.1.5 | 240427_._19_._peg_._2470 or 240427_._19_._peg_._649 | -
Phosphatidylglycerol synthase (n-C12:0) | Glycerol-3-phosphate + CDP-1,2-didodecanoylglycerol <=> CMP + Phosphatidylglycerophosphate didodecanoyl | cytosol | 2.7.8.5 | 240427_._19_._peg_._2193 | -
Phosphatidylglycerol synthase (n-C16:1) | Glycerol-3-phosphate + CDP-1,2-dihexadec-9-enoylglycerol <=> CMP + Phosphatidylglycerophosphate dihexadec-9-enoyl | cytosol | 2.7.8.5 | 240427_._19_._peg_._2193 | -
Lysophospholipase L2 (2-acylglycerophosphoethanolamine, n-C14:0) | H2O + 2-Acyl-sn-glycero-3-phosphoethanolamine tetradecanoyl <=> H+ + Glycerophosphoethanolamine + Myristic acid | cytosol | 3.1.1.5 | 240427_._19_._peg_._2470 or 240427_._19_._peg_._649 | -
Lysophospholipase L2 (2-acylglycerophosphoethanolamine, n-C18:1) | H2O + 2-Acyl-sn-glycero-3-phosphoethanolamine octadec-11-enoyl <=> H+ + Glycerophosphoethanolamine + octadecenoate | cytosol | 3.1.1.5 | 240427_._19_._peg_._2470 or 240427_._19_._peg_._649 | -
Lysophospholipase L2 (2-acylglycerophosphoethanolamine, n-C18:0) | H2O + 2-Acyl-sn-glycero-3-phosphoethanolamine (n-C18:0) <=> H+ + Glycerophosphoethanolamine + ocdca | cytosol | 3.1.1.5 | 240427_._19_._peg_._2470 or 240427_._19_._peg_._649 | -
Lysophospholipase L1 (2-acylglycerophosphoethanolamine, n-C14:0) (periplasm) | H2O + 1-Acyl-sn-glycero-3-phosphoethanolamine tetradecanoyl <=> H+ + Glycerophosphoethanolamine + Myristic acid | cytosol | 3.1.1.5 | 240427_._19_._peg_._2470 or 240427_._19_._peg_._649 | -
Lysophospholipase L1 (2-acylglycerophosphoethanolamine, n-C12:0) (periplasm) | H2O + 1-Acyl-sn-glycero-3-phosphoethanolamine dodecanoyl <=> H+ + Glycerophosphoethanolamine + ddca | cytosol | 3.1.1.5 | 240427_._19_._peg_._2470 or 240427_._19_._peg_._649 | -
Lysophospholipase L1 (2-acylglycerophosphoethanolamine, n-C16:0) (periplasm) | H2O + 1-Acyl-sn-glycero-3-phosphoethanolamine hexadecanoyl <=> H+ + Palmitate + Glycerophosphoethanolamine | cytosol | 3.1.1.5 | 240427_._19_._peg_._2470 or 240427_._19_._peg_._649 | -
Lysophospholipase L1 (2-acylglycerophosphoglycerol, n-C16:0) (periplasm) | H2O + 1-Acyl-sn-glycero-3-phosphoglycerol hexadecanoyl <=> H+ + Palmitate + Glycerophosphoglycerol | cytosol | 3.1.1.5 | 240427_._19_._peg_._2470 or 240427_._19_._peg_._649 | -
Lysophospholipase L2 (2-acylglycerophosphoglycerol, n-C16:0) | H2O + 2-Acyl-sn-glycero-3-phosphoglycerol hexadecanoyl <=> H+ + Palmitate + Glycerophosphoglycerol | cytosol | 3.1.1.5 | 240427_._19_._peg_._2470 or 240427_._19_._peg_._649 | -
Glycerophosphodiester phosphodiesterase (Glycerophosphoglycerol) | H2O + Glycerophosphoglycerol => H+ + Glycerol-3-phosphate + Glycerol | cytosol | 3.1.4.46 | 240427_._19_._peg_._1496 or 240427_._19_._peg_._2962 | -
Lysophospholipase L1 (2-acylglycerophosphoglycerol, n-C16:1) (periplasm) | H2O + 1-Acyl-sn-glycero-3-phosphoglycerol hexadec-9-enoyl <=> H+ + Glycerophosphoglycerol + hexadecenoate | cytosol | 3.1.1.5 | 240427_._19_._peg_._2470 or 240427_._19_._peg_._649 | -
Lysophospholipase L2 (2-acylglycerophosphoglycerol, n-C12:0) | H2O + 2-Acyl-sn-glycero-3-phosphoglycerol dodecanoyl <=> H+ + ddca + Glycerophosphoglycerol | cytosol | 3.1.1.5 | 240427_._19_._peg_._2470 or 240427_._19_._peg_._649 | -
Lysophospholipase L1 (2-acylglycerophosphoglycerol, n-C12:0) (periplasm) | H2O + 1-Acyl-sn-glycero-3-phosphoglycerol dodecanoyl <=> H+ + ddca + Glycerophosphoglycerol | cytosol | 3.1.1.5 | 240427_._19_._peg_._2470 or 240427_._19_._peg_._649 | -
Lysophospholipase L1 (2-acylglycerophosphoglycerol, n-C18:0) (periplasm) | H2O + 1-Acyl-sn-glycero-3-phosphoglycerol octadecanoyl <=> H+ + ocdca + Glycerophosphoglycerol | cytosol | 3.1.1.5 | 240427_._19_._peg_._2470 or 240427_._19_._peg_._649 | -
Lysophospholipase L2 (2-acylglycerophosphoglycerol, n-C18:0) | H2O + 2-Acyl-sn-glycero-3-phosphoglycerol octadecanoyl <=> H+ + ocdca + Glycerophosphoglycerol | cytosol | 3.1.1.5 | 240427_._19_._peg_._2470 or 240427_._19_._peg_._649 | -
Lysophospholipase L1 (2-acylglycerophosphoglycerol, n-C14:1) (periplasm) | H2O + 1-Acyl-sn-glycero-3-phosphoglycerol tetradec-7-enoyl <=> H+ + Glycerophosphoglycerol + tetradecenoate | cytosol | 3.1.1.5 | 240427_._19_._peg_._2470 or 240427_._19_._peg_._649 | -
Lysophospholipase L2 (2-acylglycerophosphoglycerol, n-C14:0) | H2O + 2-Acyl-sn-glycero-3-phosphoglycerol tetradecanoyl <=> H+ + Glycerophosphoglycerol + Myristic acid | cytosol | 3.1.1.5 | 240427_._19_._peg_._2470 or 240427_._19_._peg_._649 | -
Lysophospholipase L2 (2-acylglycerophosphoglycerol, n-C18:1) | H2O + 2-Acyl-sn-glycero-3-phosphoglycerol octadec-11-enoyl <=> H+ + Glycerophosphoglycerol + octadecenoate | cytosol | 3.1.1.5 | 240427_._19_._peg_._2470 or 240427_._19_._peg_._649 | -
Lysophospholipase L1 (2-acylglycerophosphoglycerol, n-C14:0) (periplasm) | H2O + 1-Acyl-sn-glycero-3-phosphoglycerol tetradecanoyl <=> H+ + Glycerophosphoglycerol + Myristic acid | cytosol | 3.1.1.5 | 240427_._19_._peg_._2470 or 240427_._19_._peg_._649 | -
Lysophospholipase L1 (2-acylglycerophosphoglycerol, n-C18:1) (periplasm) | H2O + 1-Acyl-sn-glycero-3-phosphoglycerol octadec-11-enoyl <=> H+ + Glycerophosphoglycerol + octadecenoate | cytosol | 3.1.1.5 | 240427_._19_._peg_._2470 or 240427_._19_._peg_._649 | -
Lysophospholipase L2 (2-acylglycerophosphoglycerol, n-C16:1) | H2O + 2-Acyl-sn-glycero-3-phosphoglycerol hexadec-9-enoyl <=> H+ + Glycerophosphoglycerol + hexadecenoate | cytosol | 3.1.1.5 | 240427_._19_._peg_._2470 or 240427_._19_._peg_._649 | -
fatty-acid--CoA ligase (hexadecenoate), peroxisomal | ATP + CoA + hexadecenoate => PPi + AMP + Hexadecenoyl-CoA | cytosol | - | 240427_._19_._peg_._1945 | -
Lysophospholipase L2 (2-acylglycerophosphoethanolamine, n-C16:1) | H2O + 2-Acyl-sn-glycero-3-phosphoethanolamine hexadec-9-enoyl <=> H+ + Glycerophosphoethanolamine + hexadecenoate | cytosol | 3.1.1.5 | 240427_._19_._peg_._2470 or 240427_._19_._peg_._649 | -
Lysophospholipase L1 (2-acylglycerophosphoethanolamine, n-C14:1) (periplasm) | H2O + 1-Acyl-sn-glycero-3-phosphoethanolamine tetradec-7-enoyl <=> H+ + Glycerophosphoethanolamine + tetradecenoate | cytosol | 3.1.1.5 | 240427_._19_._peg_._2470 or 240427_._19_._peg_._649 | -
fatty-acid--CoA ligase (octadecenoate) | ATP + CoA + octadecenoate => PPi + AMP + Octadecenoyl-CoA | cytosol | - | 240427_._19_._peg_._1945 | -
1-tetradecanoyl-sn-glycerol 3-phosphate O-acyltransferase (n-C14:0) | H+ + Myristoyl-ACP + 1-tetradecanoyl-sn-glycerol 3-phosphate => ACP + 1,2-ditetradecanoyl-sn-glycerol 3-phosphate | cytosol | 2.3.1.51 | 240427_._19_._peg_._2568 | -
rxn03463 | CMP-N-acetylneuraminate + GT1a <=> CMP + H+ + GQ1 | cytosol | 2.4.99.8 | 240427_._19_._peg_._2690 | -
Lactose galactohydrolase | H2O + LACT <=> D-Glucose + Galactose | cytosol | 3.2.1.108, 3.2.1.23 | 240427_._19_._peg_._212 or 240427_._19_._peg_._211 | -
Maltodextrin glucosidase (maltopentaose) | H2O + Maltopentaose <=> D-Glucose + Maltotetraose | cytosol | - | 240427_._19_._peg_._514 or 240427_._19_._peg_._515 | -
Maltodextrin glucosidase (maltohexaose) | H2O + Maltohexaose <=> D-Glucose + Maltopentaose | cytosol | - | 240427_._19_._peg_._514 or 240427_._19_._peg_._515 | -
Maltodextrin glucosidase (maltotetraose) | H2O + Maltotetraose <=> D-Glucose + Amylotriose | cytosol | - | 240427_._19_._peg_._514 or 240427_._19_._peg_._515 | -
D-glucose aldose-ketose-isomerase | D-Glucose <=> D-Fructose | cytosol | 5.3.1.5 | 240427_._19_._peg_._2118 or 240427_._19_._peg_._2547 or 240427_._19_._peg_._2548 | -
ATP:D-fructose 6-phosphotransferase | ATP + D-Fructose <=> ADP + H+ + D-fructose-6-phosphate | cytosol | 2.7.1.1, 2.7.1.4 | 240427_._19_._peg_._1614 | -
ITP:D-fructose-6-phosphate 1-phosphotransferase | ITP + D-fructose-6-phosphate <=> H+ + IDP + D-fructose-1,6-bisphosphate | cytosol | 2.7.1.11 | 240427_._19_._peg_._1882 or 240427_._19_._peg_._2813 | -
UTP:D-fructose-6-phosphate 1-phosphotransferase | UTP + D-fructose-6-phosphate <=> UDP + H+ + D-fructose-1,6-bisphosphate | cytosol | 2.7.1.11 | 240427_._19_._peg_._1882 or 240427_._19_._peg_._2813 | -
ADP:D-fructose-6-phosphate 1-phosphotransferase | ADP + D-fructose-6-phosphate <=> AMP + 2 H+ + D-fructose-1,6-bisphosphate | cytosol | 2.7.1.146 | 240427_._19_._peg_._580 or 240427_._19_._peg_._737 | -
CTP:D-fructose-6-phosphate 1-phosphotransferase | CTP + D-fructose-6-phosphate <=> H+ + CDP + D-fructose-1,6-bisphosphate | cytosol | 2.7.1.11 | 240427_._19_._peg_._1882 or 240427_._19_._peg_._2813 | -
D-glucose-6-phosphate aldose-ketose-isomerase | D-glucose-6-phosphate <=> D-fructose-6-phosphate | cytosol | 5.3.1.9 | 240427_._19_._peg_._2118 or 240427_._19_._peg_._2547 or 240427_._19_._peg_._2548 | -
Maltodextrin glucosidase (maltoheptaose) | H2O + Maltoheptaose <=> D-Glucose + Maltohexaose | cytosol | - | 240427_._19_._peg_._514 or 240427_._19_._peg_._515 | -
ATP:nucleoside-phosphate phosphotransferase | ATP + Nucleoside phosphate <=> ADP + NDP | cytosol | 2.7.4.4 | 240427_._19_._peg_._1820 or 240427_._19_._peg_._2685 | -
diacylglycerol kinase (n-C14:1) | ATP + 1,2-Diacyl-sn-glycerol ditetradec-7-enoyl <=> ADP + 1,2-ditetradec-7-enoyl-sn-glycerol 3-phosphate | cytosol | 2.7.1.107 | 240427_._19_._peg_._2412 | -
CDP-diacylglycerol synthetase (n-C14:1) | CTP + 1,2-ditetradec-7-enoyl-sn-glycerol 3-phosphate <=> PPi + H+ + CDP-1,2-ditetradec-7-enoylglycerol | cytosol | 2.7.7.41 | 240427_._19_._peg_._2351 | -
NADH dehydrogenase (menaquinone-8 & 0 protons) | NADH + H+ + Menaquinone 8 => NAD + Menaquinol 8 | cytosol | 1.6.5.3 | 240427_._19_._peg_._832 | -
galactosyltransferase I (LPS core synthesis) | UDP-glucose + glucosyl-inner core oligosaccharide lipid A <=> UDP + galactosyl-glucosyl-inner core oligosaccharide lipid A | cytosol | - | 240427_._19_._peg_._12 | -
quinone reductase | NADH + H+ + 2-Demethylmenaquinone 8 <=> NAD + 2-Demethylmenaquinol 8 | cytosol | 1.6.5.2, 1.6.5.3 | 240427_._19_._peg_._832 | -
rxn03185 | CMP-N-acetylneuraminate + GD1a <=> CMP + H+ + GT1b | cytosol | 2.4.99.8 | 240427_._19_._peg_._2690 | -
rxn02687 | NAD + (R)-Mandelate <=> NADH + H+ + Benzoylformate | cytosol | 1.1.1.379, 1.2.1.- | 240427_._19_._peg_._1634 | -
ATP:sedoheptulose 1-phosphotransferase | ATP + Volemulose <=> ADP + Sedoheptulose 1-phosphate | cytosol | 2.7.1.3 | 240427_._19_._peg_._1838 | -
reduced-riboflavin:NAD+ oxidoreductase | NADH + 2 H+ + Riboflavin <=> NAD + Reduced riboflavin | cytosol | 1.5.1.30, 1.5.1.41 | 240427_._19_._peg_._1773 or 240427_._19_._peg_._2693 | -
2-Acetolactate carboxy-lyase | H+ + ALCTT => CO2 + ACTN | cytosol | 4.1.1.5 | 240427_._19_._peg_._1311 | -
NAD kinase (dTTP) | NAD + TTP <=> NADP + H+ + dTDP | cytosol | 2.7.1.23 | 240427_._19_._peg_._2216 | -
methionyl aminopeptidase | H2O + gly-pro-L => Glycine + L-Proline | cytosol | - | 240427_._19_._peg_._1676 or 240427_._19_._peg_._2697 | -
FACOAL150(anteiso) | ATP + CoA + fa4 => PPi + AMP + fa4coa | cytosol | 6.2.1.3 | 240427_._19_._peg_._1945 | -
1-tetradecanoyl-sn-glycerol 3-phosphate O-acyltransferase (n-C12:0) | H+ + Dodecanoyl-ACP + 1-dodecanoyl-sn-glycerol 3-phosphate => ACP + 1,2-didodecanoyl-sn-glycerol 3-phosphate | cytosol | 2.3.1.51 | 240427_._19_._peg_._2568 | -
CDP-diacylglycerol synthetase (n-C12:0) | CTP + 1,2-didodecanoyl-sn-glycerol 3-phosphate <=> PPi + H+ + CDP-1,2-didodecanoylglycerol | cytosol | 2.7.7.41 | 240427_._19_._peg_._2351 | -
diacylglycerol kinase (n-C12:0) | ATP + 1,2-Diacyl-sn-glycerol didodecanoyl <=> ADP + 1,2-didodecanoyl-sn-glycerol 3-phosphate | cytosol | 2.7.1.107 | 240427_._19_._peg_._2412 | -
lactate oxidation | L-Lactate + Ubiquinone-8 => Pyruvate + Ubiquinol-8 | cytosol | 1.1.2.3 | 240427_._19_._peg_._1221 or 240427_._19_._peg_._410 or 240427_._19_._peg_._94 | -
2-Acetolactate pyruvate-lyase (carboxylating) | TPP + ALCTT <=> Pyruvate + 2-Hydroxyethyl-ThPP | cytosol | 2.2.1.6 | 240427_._19_._peg_._997 | -
(S)-2-Aceto-2-hydroxybutanoate pyruvate-lyase (carboxylating) | 2-Oxobutyrate + 2-Hydroxyethyl-ThPP <=> TPP + 2-Aceto-2-hydroxybutanoate | cytosol | 2.2.1.6 | 240427_._19_._peg_._997 | -
Biuret amidohydrolase | H2O + H+ + Biuret <=> CO2 + NH3 + Urea | cytosol | 3.5.1.84 | 240427_._19_._peg_._2278 or 240427_._19_._peg_._234 | -
D-ribose aldose-ketose-isomerase | D-Ribose <=> D-Ribulose | cytosol | 5.3.1.20 | 240427_._19_._peg_._675 | -
diacylglycerol kinase (n-C18:1) | ATP + 1,2-Diacyl-sn-glycerol dioctadec-11-enoyl <=> ADP + 1,2-dioctadec-11-enoyl-sn-glycerol 3-phosphate | cytosol | 2.7.1.107 | 240427_._19_._peg_._2412 | -
CDP-diacylglycerol synthetase (n-C18:1) | CTP + 1,2-dioctadec-11-enoyl-sn-glycerol 3-phosphate <=> PPi + H+ + CDP-1,2-dioctadec-11-enoylglycerol | cytosol | 2.7.7.41 | 240427_._19_._peg_._2351 | -
diacylglycerol kinase (n-C16:0) | ATP + 1,2-Diacyl-sn-glycerol dihexadecanoyl <=> ADP + 1,2-dihexadecanoyl-sn-glycerol 3-phosphate | cytosol | 2.7.1.107 | 240427_._19_._peg_._2412 | -
CDP-diacylglycerol synthetase (n-C16:0) | CTP + 1,2-dihexadecanoyl-sn-glycerol 3-phosphate <=> PPi + H+ + CDP-1,2-dihexadecanoylglycerol | cytosol | 2.7.7.41 | 240427_._19_._peg_._2351 | -
14-methyl-trans-pentadec-2-enoyl-ACP:NAD+ oxidoreductase (A-specific) | NADH + H+ + 14-methyl-trans-pentadec-2-enoyl-ACP => NAD + 14-methyl-pentadecanoyl-ACP | cytosol | 1.3.1.0 | 240427_._19_._peg_._166 | -
Undecaprenyl-diphospho-N-acetylmuramoyl-(N-acetylglucosamine)- | ATP + NH3 + Undecaprenyl-diphospho-N-acetylmuramoyl-(N-acetylglucosamine)-L-alanyl-D-glutamyl-L-lysyl-D-alanyl-D-alanine => ADP + Phosphate + H+ + Undecaprenyl-diphospho-N-acetylmuramoyl-(N-acetylglucosamine)-L-alanyl-D-glutaminyl-L-lysyl-D-alanyl-D-alanine | cytosol | 6.3.1.2 | 240427_._19_._peg_._2721 | -
10-methyl-trans-undec-2-enoyl-ACP:NAD+ oxidoreductase (A-specific) | NADH + H+ + 10-methyl-trans-undec-2-enoyl-ACP => NAD + 10-methyl-undecanoyl-ACP | cytosol | 1.3.1.0 | 240427_._19_._peg_._166 | -
10-methyl-undecanoyl-ACP:malonyl-[acyl-carrier-protein] C-acyltransferase (decarboxylating) | Malonyl-acyl-carrierprotein- + 10-methyl-undecanoyl-ACP => CO2 + ACP + 12-methyl-3-oxo-tridecanoyl-ACP | cytosol | 2.3.1.0 | 240427_._19_._peg_._2706 and 240427_._19_._peg_._2711 | -
12-methyl-3-oxo-tridecanoyl-ACP:NADP+ oxidoreductase | NADPH + H+ + 12-methyl-3-oxo-tridecanoyl-ACP <=> NADP + 12-methyl-3-hydroxy-tridecanoyl-ACP | cytosol | 1.1.1.0 | 240427_._19_._peg_._2430 | -
6-methyl-trans-hept-2-enoyl-ACP:NAD+ oxidoreductase (A-specific) | NADH + H+ + 6-methyl-trans-hept-2-enoyl-ACP => NAD + 6-methyl-heptanoyl-ACP | cytosol | 1.3.1.0 | 240427_._19_._peg_._166 | -
6-methyl-heptanoyl-ACP:malonyl-[acyl-carrier-protein] C-acyltransferase (decarboxylating) | Malonyl-acyl-carrierprotein- + 6-methyl-heptanoyl-ACP => CO2 + ACP + 8-methyl-3-oxo-nonanoyl-ACP | cytosol | 2.3.1.0 | 240427_._19_._peg_._2706 and 240427_._19_._peg_._2711 | -
8-methyl-3-oxo-nonanoyl-ACP:NADP+ oxidoreductase | NADPH + H+ + 8-methyl-3-oxo-nonanoyl-ACP <=> NADP + 8-methyl-3-hydroxy-nonanoyl-ACP | cytosol | 1.1.1.0 | 240427_._19_._peg_._2430 | -
guanylate kinase (GMP:dATP) | H+ + dATP + GMP <=> GDP + dADP | cytosol | - | 240427_._19_._peg_._1820 or 240427_._19_._peg_._2685 | -
rxn03282 | NAD + 5beta-Cholestane-3alpha,7alpha,26-triol <=> NADH + H+ + 3alpha,7alpha-Dihydroxy-5beta-cholestan-26-al | cytosol | 1.1.1.1 | 240427_._19_._peg_._1039 or 240427_._19_._peg_._1050 or 240427_._19_._peg_._1461 or 240427_._19_._peg_._2103 or 240427_._19_._peg_._2458 or 240427_._19_._peg_._2524 or 240427_._19_._peg_._2747 or 240427_._19_._peg_._747 | -
Isomaltose 6-alpha-D-glucanohydrolase | H2O + Brachiose => 2 D-Glucose | cytosol | 3.2.1.10 | 240427_._19_._peg_._514 or 240427_._19_._peg_._515 | -
RNA transcription | => RNA transcription | cytosol | - | 240427_._19_._peg_._1887 and 240427_._19_._peg_._1888 and 240427_._19_._peg_._1921 and 240427_._19_._peg_._2356 and 240427_._19_._peg_._2480 and 240427_._19_._peg_._2667 and 240427_._19_._peg_._930 and 240427_._19_._peg_._931 and 240427_._19_._peg_._984 | -